Pathway: Chloroalkane and chloroalkene degradation - Cronobacter sakazakii ATCC 29544
KEGG pathway csj00625
Organism: Cronobacter sakazakii ATCC 29544 (Prokaryotes > Bacteria > Enterobacteria > Cronobacter)
The steps and any description are KEGG's general ones. This genome's genes are matched to them by orthology.
Class: Metabolism > Xenobiotics biodegradation and metabolism

Reactions
- Formaldehyde => Formate. Formaldehyde + NAD+ + H2O <=> Formate + NADH + H+ (R00604, EC 1.2.1.46). Catalysed by glutathione-independent formaldehyde dehydrogenase: CSK29544_00446.
- trans-3-Chloro-2-propene-1-ol => trans-3-Chloroallyl aldehyde. trans-3-Chloro-2-propene-1-ol + NAD+ <=> trans-3-Chloroallyl aldehyde + NADH + H+ (R05233, EC 1.1.1.1). Catalysed by S-(hydroxymethyl)glutathione dehydrogenase / alcohol dehydrogenase: CSK29544_02970; acetaldehyde dehydrogenase / alcohol dehydrogenase: CSK29544_02837; alcohol dehydrogenase, propanol-preferring: CSK29544_02938; alcohol dehydrogenase: CSK29544_00790.
- cis-3-Chloro-2-propene-1-ol => cis-3-Chloroallyl aldehyde. cis-3-Chloro-2-propene-1-ol + NAD+ <=> cis-3-Chloroallyl aldehyde + NADH + H+ (R05234, EC 1.1.1.1). Catalysed by S-(hydroxymethyl)glutathione dehydrogenase / alcohol dehydrogenase: CSK29544_02970; acetaldehyde dehydrogenase / alcohol dehydrogenase: CSK29544_02837; alcohol dehydrogenase, propanol-preferring: CSK29544_02938; alcohol dehydrogenase: CSK29544_00790.
